Pathway: Carbapenem biosynthesis - Burkholderia mallei SAVP1
KEGG pathway bmv00332
Organism: Burkholderia mallei SAVP1 (Prokaryotes > Bacteria > Betaproteobacteria > Burkholderia)
The steps and any description are KEGG's general ones. This genome's genes are matched to them by orthology.
Class: Metabolism > Biosynthesis of other secondary metabolites

Carbapenems are broad-spectrum beta-lactam antibiotics, which are often considered as the antibiotics of last resort. A naturally occurring carbapenem, thienamycin, was first discovered in Streptomyces cattleya. This diagram shows how a simple carbapenem, carbapenem-3-carboxylate, is synthesized from malonyl-CoA and pyrroline-5-carboxylate. For structurally complex carbapenems, such as thienamycin, olivanic acid, epi-thienamycin and carbapenems of the OA-6129 group, uncertainty remains about the mechanism and timing for the inversion of the C-5 carbapenam bridgehead, the desaturation of the C-2/C-3 bond and the attachment of the C-2 and C-6 side chains.

Reactions
- L-Glutamate => L-Glutamyl 5-phosphate. ATP + L-Glutamate <=> ADP + L-Glutamyl 5-phosphate (R00239, EC 2.7.2.11). Catalysed by glutamate 5-kinase: proB (BMASAVP1_A0443).
- L-Glutamyl 5-phosphate => L-Glutamate 5-semialdehyde. L-Glutamate 5-semialdehyde + Orthophosphate + NADP+ <=> L-Glutamyl 5-phosphate + NADPH + H+ (R03313, EC 1.2.1.41). Catalysed by glutamate-5-semialdehyde dehydrogenase: proA (BMASAVP1_A0367).
